Terpenoid backbone biosynthesis in an organism or community that the file does not name
Subsystem of Rhizobium_SEED_model (davidarturolr/BCOM4102), a genome-scale metabolic model of an organism or community that the file does not name. It holds 5 reactions and 1 gene.
The model file names no subsystems; reactions are grouped by the subsystem or pathway that their identifiers have in BiGG, VMH, KEGG or MetaCyc, so a group may be only a fragment of its pathway.

1. 2 Phospho 4 cytidine 5 diphospho 2 C methyl D erythritol CMP lyase cyclizing, EC 4.6.1.12
   2-phospho-4--cytidine5-diphospho-2-C-methyl-D-erythritol <=> CMP + 2-C-methyl-D-erythritol2-4-cyclodiphosphate  (cytosol_0)
   Genes: fig|6666666.757264.peg.739

2. Geranyl-diphosphate:isopentenyl-diphosphate geranyltrans-transferase, EC 2.5.1.10
   Farnesyldiphosphate + PPi + H+ => Isopentenyldiphosphate + Geranyldiphosphate  (cytosol_0)
   Genes: unknown gene

3. Undecaprenyl diphosphate synthase, EC 2.5.1.31
   Farnesyldiphosphate + 8 Isopentenyldiphosphate => 8 PPi + Bactoprenyl diphosphate + 8 H+  (cytosol_0)
   Genes: unknown gene

4. Dimethylallyl-diphosphate:isopentenyl-diphosphate, EC 2.5.1.1
   H+ + PPi + Geranyldiphosphate => Isopentenyldiphosphate + DMAPP  (cytosol_0)
   Genes: unknown gene

5. Isopentenyl-diphosphate delta3-delta2-isomerase, EC 5.3.3.2
   DMAPP => Isopentenyldiphosphate  (cytosol_0)
   Genes: unknown gene